# Fatty acid metabolism - Pseudomonas palleroniana
KEGG pathway ppae01212
Organism: Pseudomonas palleroniana (Prokaryotes > Bacteria > other Gammaproteobacteria > Pseudomonas)
Genes are placed on KEGG's reference pathway by orthology. The organism may not use every step.
Class: Pathway map

Fatty acid biosynthesis, elongation (module M00083, complete in this genome):
Step 1: Acetyl-[acyl-carrier protein] + Malonyl-[acyl-carrier protein] => Acetoacetyl-[acp]. Acetyl-[acyl-carrier protein] + Malonyl-[acyl-carrier protein] <=> Acetoacetyl-[acp] + CO2 + Acyl-carrier protein (R04355, EC 2.3.1.179, 2.3.1.41). Catalysed by 3-oxoacyl-[acyl-carrier-protein] synthase I: LDL65_13390, fabB (LDL65_20230); 3-oxoacyl-[acyl-carrier-protein] synthase II: fabF (LDL65_03785), LDL65_13375, fabF (LDL65_24425).
Step 2: Acetoacetyl-[acp] => (3R)-3-Hydroxybutanoyl-[acyl-carrier protein]. (3R)-3-Hydroxybutanoyl-[acyl-carrier protein] + NADP+ <=> Acetoacetyl-[acp] + NADPH + H+ (R04533, EC 1.1.1.100). Catalysed by 3-oxoacyl-[acyl-carrier protein] reductase: LDL65_00780, LDL65_03480, fabG (LDL65_03795), fabG (LDL65_13380), LDL65_14490, LDL65_16670, LDL65_16675, LDL65_26895.
Step 3: (3R)-3-Hydroxybutanoyl-[acyl-carrier protein] => But-2-enoyl-[acyl-carrier protein]. (3R)-3-Hydroxybutanoyl-[acyl-carrier protein] <=> But-2-enoyl-[acyl-carrier protein] + H2O (R04428, EC 4.2.1.59). Catalysed by 3-hydroxyacyl-[acyl-carrier protein] dehydratase / trans-2-decenoyl-[acyl-carrier protein] isomerase: fabA (LDL65_20235); 3-hydroxyacyl-[acyl-carrier-protein] dehydratase: fabZ (LDL65_17525).
Step 4: But-2-enoyl-[acyl-carrier protein] => Butyryl-[acp]. Butyryl-[acp] + NAD+ <=> But-2-enoyl-[acyl-carrier protein] + NADH + H+ (R04429, EC 1.3.1.9). Catalysed by enoyl-[acyl-carrier protein] reductase / trans-2-enoyl-CoA reductase (NAD+): LDL65_19335.
Step 5: Butyryl-[acp] + Malonyl-[acyl-carrier protein] => 3-Oxohexanoyl-[acp]. Butyryl-[acp] + Malonyl-[acyl-carrier protein] <=> 3-Oxohexanoyl-[acp] + CO2 + Acyl-carrier protein (R04952, EC 2.3.1.179, 2.3.1.41). Catalysed by 3-oxoacyl-[acyl-carrier-protein] synthase I: LDL65_13390, fabB; 3-oxoacyl-[acyl-carrier-protein] synthase II: fabF, LDL65_13375.
Step 6: 3-Oxohexanoyl-[acp] => (3R)-3-Hydroxyhexanoyl-[acyl-carrier protein]. (3R)-3-Hydroxyhexanoyl-[acyl-carrier protein] + NADP+ <=> 3-Oxohexanoyl-[acp] + NADPH + H+ (R04953, EC 1.1.1.100). Catalysed by 3-oxoacyl-[acyl-carrier protein] reductase: LDL65_00780, LDL65_03480, fabG, LDL65_14490, LDL65_16670, LDL65_16675, LDL65_26895.
Step 7: (3R)-3-Hydroxyhexanoyl-[acyl-carrier protein] => trans-Hex-2-enoyl-[acp]. (3R)-3-Hydroxyhexanoyl-[acyl-carrier protein] <=> trans-Hex-2-enoyl-[acp] + H2O (R04954, EC 4.2.1.59). Catalysed by 3-hydroxyacyl-[acyl-carrier protein] dehydratase / trans-2-decenoyl-[acyl-carrier protein] isomerase: fabA; 3-hydroxyacyl-[acyl-carrier-protein] dehydratase: fabZ.
Step 8: trans-Hex-2-enoyl-[acp] => Hexanoyl-[acp]. Hexanoyl-[acp] + NAD+ <=> trans-Hex-2-enoyl-[acp] + NADH + H+ (R04955, EC 1.3.1.9). Catalysed by enoyl-[acyl-carrier protein] reductase / trans-2-enoyl-CoA reductase (NAD+): LDL65_19335.
Step 9: Hexanoyl-[acp] + Malonyl-[acyl-carrier protein] => 3-Oxooctanoyl-[acp]. Hexanoyl-[acp] + Malonyl-[acyl-carrier protein] <=> 3-Oxooctanoyl-[acp] + CO2 + Acyl-carrier protein (R04957, EC 2.3.1.179, 2.3.1.41). Catalysed by 3-oxoacyl-[acyl-carrier-protein] synthase I: LDL65_13390, fabB; 3-oxoacyl-[acyl-carrier-protein] synthase II: fabF, LDL65_13375.
Step 10: 3-Oxooctanoyl-[acp] => (3R)-3-Hydroxyoctanoyl-[acyl-carrier protein]. (3R)-3-Hydroxyoctanoyl-[acyl-carrier protein] + NADP+ <=> 3-Oxooctanoyl-[acp] + NADPH + H+ (R04536, EC 1.1.1.100). Catalysed by 3-oxoacyl-[acyl-carrier protein] reductase: LDL65_00780, LDL65_03480, fabG, LDL65_14490, LDL65_16670, LDL65_16675, LDL65_26895.
Step 11: (3R)-3-Hydroxyoctanoyl-[acyl-carrier protein] => trans-Oct-2-enoyl-[acp]. (3R)-3-Hydroxyoctanoyl-[acyl-carrier protein] <=> trans-Oct-2-enoyl-[acp] + H2O (R04537, EC 4.2.1.59). Catalysed by 3-hydroxyacyl-[acyl-carrier protein] dehydratase / trans-2-decenoyl-[acyl-carrier protein] isomerase: fabA; 3-hydroxyacyl-[acyl-carrier-protein] dehydratase: fabZ.
Step 12: trans-Oct-2-enoyl-[acp] => Octanoyl-[acp]. Octanoyl-[acp] + NAD+ <=> trans-Oct-2-enoyl-[acp] + NADH + H+ (R04958, EC 1.3.1.9). Catalysed by enoyl-[acyl-carrier protein] reductase / trans-2-enoyl-CoA reductase (NAD+): LDL65_19335.
Step 13: Octanoyl-[acp] + Malonyl-[acyl-carrier protein] => 3-Oxodecanoyl-[acp]. Octanoyl-[acp] + Malonyl-[acyl-carrier protein] <=> 3-Oxodecanoyl-[acp] + CO2 + Acyl-carrier protein (R04960, EC 2.3.1.179, 2.3.1.41). Catalysed by 3-oxoacyl-[acyl-carrier-protein] synthase I: LDL65_13390, fabB; 3-oxoacyl-[acyl-carrier-protein] synthase II: fabF, LDL65_13375.
Step 14: 3-Oxodecanoyl-[acp] => (3R)-3-Hydroxydecanoyl-[acyl-carrier protein]. (3R)-3-Hydroxydecanoyl-[acyl-carrier protein] + NADP+ <=> 3-Oxodecanoyl-[acp] + NADPH (R04534, EC 1.1.1.100). Catalysed by 3-oxoacyl-[acyl-carrier protein] reductase: LDL65_00780, LDL65_03480, fabG, LDL65_14490, LDL65_16670, LDL65_16675, LDL65_26895.
Step 15: (3R)-3-Hydroxydecanoyl-[acyl-carrier protein] => trans-Dec-2-enoyl-[acp]. (3R)-3-Hydroxydecanoyl-[acyl-carrier protein] <=> trans-Dec-2-enoyl-[acp] + H2O (R04535, EC 4.2.1.59). Catalysed by 3-hydroxyacyl-[acyl-carrier protein] dehydratase / trans-2-decenoyl-[acyl-carrier protein] isomerase: fabA; 3-hydroxyacyl-[acyl-carrier-protein] dehydratase: fabZ.
Step 16: trans-Dec-2-enoyl-[acp] => Decanoyl-[acp]. Decanoyl-[acp] + NAD+ <=> trans-Dec-2-enoyl-[acp] + NADH + H+ (R04961, EC 1.3.1.9). Catalysed by enoyl-[acyl-carrier protein] reductase / trans-2-enoyl-CoA reductase (NAD+): LDL65_19335.
Step 17: Decanoyl-[acp] + Malonyl-[acyl-carrier protein] => 3-Oxododecanoyl-[acp]. Decanoyl-[acp] + Malonyl-[acyl-carrier protein] <=> 3-Oxododecanoyl-[acp] + CO2 + Acyl-carrier protein (R04963, EC 2.3.1.179, 2.3.1.41). Catalysed by 3-oxoacyl-[acyl-carrier-protein] synthase I: LDL65_13390, fabB; 3-oxoacyl-[acyl-carrier-protein] synthase II: fabF, LDL65_13375.
Step 18: 3-Oxododecanoyl-[acp] => (3R)-3-Hydroxydodecanoyl-[acyl-carrier protein]. (3R)-3-Hydroxydodecanoyl-[acyl-carrier protein] + NADP+ <=> 3-Oxododecanoyl-[acp] + NADPH + H+ (R04964, EC 1.1.1.100). Catalysed by 3-oxoacyl-[acyl-carrier protein] reductase: LDL65_00780, LDL65_03480, fabG, LDL65_14490, LDL65_16670, LDL65_16675, LDL65_26895.
Step 19: (3R)-3-Hydroxydodecanoyl-[acyl-carrier protein] => trans-Dodec-2-enoyl-[acp]. (3R)-3-Hydroxydodecanoyl-[acyl-carrier protein] <=> trans-Dodec-2-enoyl-[acp] + H2O (R04965, EC 4.2.1.59). Catalysed by 3-hydroxyacyl-[acyl-carrier protein] dehydratase / trans-2-decenoyl-[acyl-carrier protein] isomerase: fabA; 3-hydroxyacyl-[acyl-carrier-protein] dehydratase: fabZ.
Step 20: trans-Dodec-2-enoyl-[acp] => Dodecanoyl-[acyl-carrier protein]. Dodecanoyl-[acyl-carrier protein] + NAD+ <=> trans-Dodec-2-enoyl-[acp] + NADH + H+ (R04724, EC 1.3.1.9). Catalysed by enoyl-[acyl-carrier protein] reductase / trans-2-enoyl-CoA reductase (NAD+): LDL65_19335.
Step 21: Dodecanoyl-[acyl-carrier protein] + Malonyl-[acyl-carrier protein] => 3-Oxotetradecanoyl-[acp]. Dodecanoyl-[acyl-carrier protein] + Malonyl-[acyl-carrier protein] <=> 3-Oxotetradecanoyl-[acp] + CO2 + Acyl-carrier protein (R04726, EC 2.3.1.179, 2.3.1.41). Catalysed by 3-oxoacyl-[acyl-carrier-protein] synthase I: LDL65_13390, fabB; 3-oxoacyl-[acyl-carrier-protein] synthase II: fabF, LDL65_13375.
Step 22: 3-Oxotetradecanoyl-[acp] => (3R)-3-Hydroxytetradecanoyl-[acyl-carrier protein]. (3R)-3-Hydroxytetradecanoyl-[acyl-carrier protein] + NADP+ <=> 3-Oxotetradecanoyl-[acp] + NADPH + H+ (R04566, EC 1.1.1.100). Catalysed by 3-oxoacyl-[acyl-carrier protein] reductase: LDL65_00780, LDL65_03480, fabG, LDL65_14490, LDL65_16670, LDL65_16675, LDL65_26895.
Step 23: (3R)-3-Hydroxytetradecanoyl-[acyl-carrier protein] => trans-Tetradec-2-enoyl-[acp]. (3R)-3-Hydroxytetradecanoyl-[acyl-carrier protein] <=> trans-Tetradec-2-enoyl-[acp] + H2O (R04568, EC 4.2.1.59). Catalysed by 3-hydroxyacyl-[acyl-carrier protein] dehydratase / trans-2-decenoyl-[acyl-carrier protein] isomerase: fabA; 3-hydroxyacyl-[acyl-carrier-protein] dehydratase: fabZ.
Step 24: trans-Tetradec-2-enoyl-[acp] => Tetradecanoyl-[acp]. Tetradecanoyl-[acp] + NAD+ <=> trans-Tetradec-2-enoyl-[acp] + NADH + H+ (R04966, EC 1.3.1.9). Catalysed by enoyl-[acyl-carrier protein] reductase / trans-2-enoyl-CoA reductase (NAD+): LDL65_19335.
Step 25: Tetradecanoyl-[acp] + Malonyl-[acyl-carrier protein] => 3-Oxohexadecanoyl-[acp]. Tetradecanoyl-[acp] + Malonyl-[acyl-carrier protein] <=> 3-Oxohexadecanoyl-[acp] + CO2 + Acyl-carrier protein (R04968, EC 2.3.1.179, 2.3.1.41). Catalysed by 3-oxoacyl-[acyl-carrier-protein] synthase I: LDL65_13390, fabB; 3-oxoacyl-[acyl-carrier-protein] synthase II: fabF, LDL65_13375.
Step 26: 3-Oxohexadecanoyl-[acp] => (3R)-3-Hydroxypalmitoyl-[acyl-carrier protein]. (3R)-3-Hydroxypalmitoyl-[acyl-carrier protein] + NADP+ <=> 3-Oxohexadecanoyl-[acp] + NADPH + H+ (R04543, EC 1.1.1.100). Catalysed by 3-oxoacyl-[acyl-carrier protein] reductase: LDL65_00780, LDL65_03480, fabG, LDL65_14490, LDL65_16670, LDL65_16675, LDL65_26895.
Step 27: (3R)-3-Hydroxypalmitoyl-[acyl-carrier protein] => trans-Hexadec-2-enoyl-[acp]. (3R)-3-Hydroxypalmitoyl-[acyl-carrier protein] <=> trans-Hexadec-2-enoyl-[acp] + H2O (R04544, EC 4.2.1.59). Catalysed by 3-hydroxyacyl-[acyl-carrier protein] dehydratase / trans-2-decenoyl-[acyl-carrier protein] isomerase: fabA; 3-hydroxyacyl-[acyl-carrier-protein] dehydratase: fabZ.
Step 28: trans-Hexadec-2-enoyl-[acp] => Hexadecanoyl-[acp]. Hexadecanoyl-[acp] + NAD+ <=> trans-Hexadec-2-enoyl-[acp] + NADH + H+ (R04969, EC 1.3.1.9). Catalysed by enoyl-[acyl-carrier protein] reductase / trans-2-enoyl-CoA reductase (NAD+): LDL65_19335.

beta-Oxidation (module M00087, complete in this genome):
Step 1: Palmitoyl-CoA => trans-Hexadec-2-enoyl-CoA. Palmitoyl-CoA + FAD <=> trans-Hexadec-2-enoyl-CoA + FADH2 (R01279, EC 1.3.8.7, 1.3.8.8, 1.3.99.-). Catalysed by acyl-CoA dehydrogenase: LDL65_00050, LDL65_03020, LDL65_26650; long-chain-acyl-CoA dehydrogenase: LDL65_15520; acyl-CoA dehydrogenase: LDL65_20440, LDL65_26900.
Step 2: trans-Hexadec-2-enoyl-CoA <=> (S)-3-Hydroxyhexadecanoyl-CoA. (S)-3-Hydroxyhexadecanoyl-CoA <=> trans-Hexadec-2-enoyl-CoA + H2O (R04738, EC 4.2.1.17). Catalysed by enoyl-CoA hydratase: LDL65_25750; 3-hydroxyacyl-CoA dehydrogenase / enoyl-CoA hydratase / 3-hydroxybutyryl-CoA epimerase: LDL65_03545; 3-hydroxyacyl-CoA dehydrogenase / enoyl-CoA hydratase / 3-hydroxybutyryl-CoA epimerase / enoyl-CoA isomerase: fadB (LDL65_19080).
Step 3: (S)-3-Hydroxyhexadecanoyl-CoA <=> 3-Oxopalmitoyl-CoA. (S)-3-Hydroxyhexadecanoyl-CoA + NAD+ <=> 3-Oxopalmitoyl-CoA + NADH + H+ (R04737, EC 1.1.1.35). Catalysed by 3-hydroxyacyl-CoA dehydrogenase / enoyl-CoA hydratase / 3-hydroxybutyryl-CoA epimerase: LDL65_03545; 3-hydroxyacyl-CoA dehydrogenase / enoyl-CoA hydratase / 3-hydroxybutyryl-CoA epimerase / enoyl-CoA isomerase: fadB.
Step 4: 3-Oxopalmitoyl-CoA <=> Tetradecanoyl-CoA + Acetyl-CoA. Tetradecanoyl-CoA + Acetyl-CoA <=> CoA + 3-Oxopalmitoyl-CoA (R03991, EC 2.3.1.16). Catalysed by acetyl-CoA acyltransferase: LDL65_01775, fadA (LDL65_19085).
Step 5: Tetradecanoyl-CoA => trans-Tetradec-2-enoyl-CoA. Tetradecanoyl-CoA + FAD <=> trans-Tetradec-2-enoyl-CoA + FADH2 (R03990, EC 1.3.8.7, 1.3.8.8, 1.3.99.-). Catalysed by acyl-CoA dehydrogenase: LDL65_00050, LDL65_03020, LDL65_26650; long-chain-acyl-CoA dehydrogenase: LDL65_15520; acyl-CoA dehydrogenase: LDL65_20440, LDL65_26900.
Step 6: trans-Tetradec-2-enoyl-CoA <=> (S)-3-Hydroxytetradecanoyl-CoA. (S)-3-Hydroxytetradecanoyl-CoA <=> trans-Tetradec-2-enoyl-CoA + H2O (R04740, EC 4.2.1.17). Catalysed by enoyl-CoA hydratase: LDL65_25750; 3-hydroxyacyl-CoA dehydrogenase / enoyl-CoA hydratase / 3-hydroxybutyryl-CoA epimerase: LDL65_03545; 3-hydroxyacyl-CoA dehydrogenase / enoyl-CoA hydratase / 3-hydroxybutyryl-CoA epimerase / enoyl-CoA isomerase: fadB.
Step 7: (S)-3-Hydroxytetradecanoyl-CoA <=> 3-Oxotetradecanoyl-CoA. (S)-3-Hydroxytetradecanoyl-CoA + NAD+ <=> 3-Oxotetradecanoyl-CoA + NADH (R04739, EC 1.1.1.35). Catalysed by 3-hydroxyacyl-CoA dehydrogenase / enoyl-CoA hydratase / 3-hydroxybutyryl-CoA epimerase: LDL65_03545; 3-hydroxyacyl-CoA dehydrogenase / enoyl-CoA hydratase / 3-hydroxybutyryl-CoA epimerase / enoyl-CoA isomerase: fadB.
Step 8: 3-Oxotetradecanoyl-CoA <=> Lauroyl-CoA + Acetyl-CoA. Lauroyl-CoA + Acetyl-CoA <=> CoA + 3-Oxotetradecanoyl-CoA (R03858, EC 2.3.1.16). Catalysed by acetyl-CoA acyltransferase: LDL65_01775, fadA.
Step 9: Lauroyl-CoA => 2-trans-Dodecenoyl-CoA. Lauroyl-CoA + FAD <=> 2-trans-Dodecenoyl-CoA + FADH2 (R03857, EC 1.3.8.7, 1.3.8.8, 1.3.99.-). Catalysed by acyl-CoA dehydrogenase: LDL65_00050, LDL65_03020, LDL65_26650; long-chain-acyl-CoA dehydrogenase: LDL65_15520; acyl-CoA dehydrogenase: LDL65_20440, LDL65_26900.
Step 10: 2-trans-Dodecenoyl-CoA <=> (S)-3-Hydroxydodecanoyl-CoA. (S)-3-Hydroxydodecanoyl-CoA <=> 2-trans-Dodecenoyl-CoA + H2O (R04170, EC 4.2.1.17). Catalysed by enoyl-CoA hydratase: LDL65_25750; 3-hydroxyacyl-CoA dehydrogenase / enoyl-CoA hydratase / 3-hydroxybutyryl-CoA epimerase: LDL65_03545; 3-hydroxyacyl-CoA dehydrogenase / enoyl-CoA hydratase / 3-hydroxybutyryl-CoA epimerase / enoyl-CoA isomerase: fadB.
Step 11: (S)-3-Hydroxydodecanoyl-CoA <=> 3-Oxododecanoyl-CoA. (S)-3-Hydroxydodecanoyl-CoA + NAD+ <=> 3-Oxododecanoyl-CoA + NADH + H+ (R04741, EC 1.1.1.35). Catalysed by 3-hydroxyacyl-CoA dehydrogenase / enoyl-CoA hydratase / 3-hydroxybutyryl-CoA epimerase: LDL65_03545; 3-hydroxyacyl-CoA dehydrogenase / enoyl-CoA hydratase / 3-hydroxybutyryl-CoA epimerase / enoyl-CoA isomerase: fadB.
Step 12: 3-Oxododecanoyl-CoA <=> Decanoyl-CoA + Acetyl-CoA. Decanoyl-CoA + Acetyl-CoA <=> CoA + 3-Oxododecanoyl-CoA (R04742, EC 2.3.1.16). Catalysed by acetyl-CoA acyltransferase: LDL65_01775, fadA.
Step 13: Decanoyl-CoA => trans-Dec-2-enoyl-CoA. Decanoyl-CoA + FAD <=> trans-Dec-2-enoyl-CoA + FADH2 (R04754, EC 1.3.8.7, 1.3.8.8, 1.3.99.-). Catalysed by acyl-CoA dehydrogenase: LDL65_00050, LDL65_03020, LDL65_26650; long-chain-acyl-CoA dehydrogenase: LDL65_15520; acyl-CoA dehydrogenase: LDL65_20440, LDL65_26900.
Step 14: trans-Dec-2-enoyl-CoA <=> (S)-Hydroxydecanoyl-CoA. (S)-Hydroxydecanoyl-CoA <=> trans-Dec-2-enoyl-CoA + H2O (R04744, EC 4.2.1.17). Catalysed by enoyl-CoA hydratase: LDL65_25750; 3-hydroxyacyl-CoA dehydrogenase / enoyl-CoA hydratase / 3-hydroxybutyryl-CoA epimerase: LDL65_03545; 3-hydroxyacyl-CoA dehydrogenase / enoyl-CoA hydratase / 3-hydroxybutyryl-CoA epimerase / enoyl-CoA isomerase: fadB.
Step 15: (S)-Hydroxydecanoyl-CoA <=> 3-Oxodecanoyl-CoA. Reaction R04743. No gene is listed for this step.
Step 16: 3-Oxodecanoyl-CoA <=> Octanoyl-CoA + Acetyl-CoA. Octanoyl-CoA + Acetyl-CoA <=> CoA + 3-Oxodecanoyl-CoA (R03778, EC 2.3.1.16). Catalysed by acetyl-CoA acyltransferase: LDL65_01775, fadA.
Step 17: Octanoyl-CoA => trans-Oct-2-enoyl-CoA. Octanoyl-CoA + FAD <=> trans-Oct-2-enoyl-CoA + FADH2 (R03777, EC 1.3.8.7, 1.3.8.8, 1.3.99.-). Catalysed by acyl-CoA dehydrogenase: LDL65_00050, LDL65_03020, LDL65_26650; long-chain-acyl-CoA dehydrogenase: LDL65_15520; acyl-CoA dehydrogenase: LDL65_20440, LDL65_26900.
Step 18: trans-Oct-2-enoyl-CoA <=> (S)-3-Hydroxyoctanoyl-CoA. (S)-3-Hydroxyoctanoyl-CoA <=> trans-Oct-2-enoyl-CoA + H2O (R04746, EC 4.2.1.17). Catalysed by enoyl-CoA hydratase: LDL65_25750; 3-hydroxyacyl-CoA dehydrogenase / enoyl-CoA hydratase / 3-hydroxybutyryl-CoA epimerase: LDL65_03545; 3-hydroxyacyl-CoA dehydrogenase / enoyl-CoA hydratase / 3-hydroxybutyryl-CoA epimerase / enoyl-CoA isomerase: fadB.
Step 19: (S)-3-Hydroxyoctanoyl-CoA <=> 3-Oxooctanoyl-CoA. (S)-3-Hydroxyoctanoyl-CoA + NAD+ <=> 3-Oxooctanoyl-CoA + NADH + H+ (R04745, EC 1.1.1.35). Catalysed by 3-hydroxyacyl-CoA dehydrogenase / enoyl-CoA hydratase / 3-hydroxybutyryl-CoA epimerase: LDL65_03545; 3-hydroxyacyl-CoA dehydrogenase / enoyl-CoA hydratase / 3-hydroxybutyryl-CoA epimerase / enoyl-CoA isomerase: fadB.
Step 20: 3-Oxooctanoyl-CoA <=> Hexanoyl-CoA + Acetyl-CoA. Hexanoyl-CoA + Acetyl-CoA <=> CoA + 3-Oxooctanoyl-CoA (R04747, EC 2.3.1.16). Catalysed by acetyl-CoA acyltransferase: LDL65_01775, fadA.
Step 21: Hexanoyl-CoA => trans-Hex-2-enoyl-CoA. Hexanoyl-CoA + FAD <=> trans-Hex-2-enoyl-CoA + FADH2 (R04751, EC 1.3.8.1, 1.3.8.7, 1.3.8.8, 1.3.99.-). Catalysed by butyryl-CoA dehydrogenase: LDL65_25755; acyl-CoA dehydrogenase: LDL65_00050, LDL65_03020, LDL65_26650; long-chain-acyl-CoA dehydrogenase: LDL65_15520; acyl-CoA dehydrogenase: LDL65_20440, LDL65_26900.
Step 22: trans-Hex-2-enoyl-CoA <=> (S)-Hydroxyhexanoyl-CoA. (S)-Hydroxyhexanoyl-CoA <=> trans-Hex-2-enoyl-CoA + H2O (R04749, EC 4.2.1.17). Catalysed by enoyl-CoA hydratase: LDL65_25750; 3-hydroxyacyl-CoA dehydrogenase / enoyl-CoA hydratase / 3-hydroxybutyryl-CoA epimerase: LDL65_03545; 3-hydroxyacyl-CoA dehydrogenase / enoyl-CoA hydratase / 3-hydroxybutyryl-CoA epimerase / enoyl-CoA isomerase: fadB.
Step 23: (S)-Hydroxyhexanoyl-CoA <=> 3-Oxohexanoyl-CoA. (S)-Hydroxyhexanoyl-CoA + NAD+ <=> 3-Oxohexanoyl-CoA + NADH + H+ (R04748, EC 1.1.1.35). Catalysed by 3-hydroxyacyl-CoA dehydrogenase / enoyl-CoA hydratase / 3-hydroxybutyryl-CoA epimerase: LDL65_03545; 3-hydroxyacyl-CoA dehydrogenase / enoyl-CoA hydratase / 3-hydroxybutyryl-CoA epimerase / enoyl-CoA isomerase: fadB.
Step 24: 3-Oxohexanoyl-CoA <=> Butanoyl-CoA + Acetyl-CoA. Acetyl-CoA + Butanoyl-CoA <=> CoA + 3-Oxohexanoyl-CoA (R01177, EC 2.3.1.16, 2.3.1.9). Catalysed by acetyl-CoA C-acetyltransferase: LDL65_03550, LDL65_14495, LDL65_21115, LDL65_22135, LDL65_25760, LDL65_26885; acetyl-CoA acyltransferase: LDL65_01775, fadA.
Step 25: Butanoyl-CoA <=> Crotonoyl-CoA. Butanoyl-CoA + FAD <=> FADH2 + Crotonoyl-CoA (R01175, EC 1.3.8.1, 1.3.8.7, 1.3.99.-). Catalysed by butyryl-CoA dehydrogenase: LDL65_25755; acyl-CoA dehydrogenase: LDL65_00050, LDL65_03020, LDL65_26650; acyl-CoA dehydrogenase: LDL65_20440, LDL65_26900.
Step 26: Crotonoyl-CoA <=> (S)-3-Hydroxybutanoyl-CoA. (S)-3-Hydroxybutanoyl-CoA <=> Crotonoyl-CoA + H2O (R03026, EC 4.2.1.17). Catalysed by enoyl-CoA hydratase: LDL65_25750; 3-hydroxyacyl-CoA dehydrogenase / enoyl-CoA hydratase / 3-hydroxybutyryl-CoA epimerase: LDL65_03545; 3-hydroxyacyl-CoA dehydrogenase / enoyl-CoA hydratase / 3-hydroxybutyryl-CoA epimerase / enoyl-CoA isomerase: fadB.
Step 27: (S)-3-Hydroxybutanoyl-CoA <=> Acetoacetyl-CoA. (S)-3-Hydroxybutanoyl-CoA + NAD+ <=> Acetoacetyl-CoA + NADH + H+ (R01975, EC 1.1.1.35). Catalysed by 3-hydroxyacyl-CoA dehydrogenase / enoyl-CoA hydratase / 3-hydroxybutyryl-CoA epimerase: LDL65_03545; 3-hydroxyacyl-CoA dehydrogenase / enoyl-CoA hydratase / 3-hydroxybutyryl-CoA epimerase / enoyl-CoA isomerase: fadB.
Step 28: Acetoacetyl-CoA <=> Acetyl-CoA. 2 Acetyl-CoA <=> CoA + Acetoacetyl-CoA (R00238, EC 2.3.1.16, 2.3.1.9). Catalysed by acetyl-CoA C-acetyltransferase: LDL65_03550, LDL65_14495, LDL65_21115, LDL65_22135, LDL65_25760, LDL65_26885; acetyl-CoA acyltransferase: LDL65_01775, fadA.

Fatty acid biosynthesis, initiation (module M00082, complete in this genome):
Step 1: Acetyl-CoA => Malonyl-CoA. ATP + Acetyl-CoA + HCO3- <=> ADP + Orthophosphate + Malonyl-CoA (R00742, EC 6.4.1.2). Catalysed by acetyl-CoA carboxylase, biotin carboxylase subunit: accC (LDL65_14320); acetyl-CoA carboxylase carboxyl transferase subunit alpha: LDL65_17550; acetyl-CoA carboxylase carboxyl transferase subunit beta: accD (LDL65_01270); acetyl-CoA carboxylase biotin carboxyl carrier protein: accB (LDL65_14325).
Step 2: Malonyl-CoA => Malonyl-[acyl-carrier protein]. Malonyl-CoA + Acyl-carrier protein <=> CoA + Malonyl-[acyl-carrier protein] (R01626, EC 2.3.1.39). Catalysed by [acyl-carrier-protein] S-malonyltransferase: fabD (LDL65_03800).
Step 3: From the substrate of step 1: Acetyl-CoA => Acetyl-[acyl-carrier protein]. Reaction R01624. No gene is listed for this step.
Step 4: Acetyl-[acyl-carrier protein] + Malonyl-[acyl-carrier protein] => Acetoacetyl-[acp]. Reaction R04355 (LDL65_13390, fabB, fabF, LDL65_13375), as in step 1 of module M00083.
* Alternative to steps 3-4: Acetyl-CoA + Malonyl-[acyl-carrier protein] => Acetoacetyl-[acp]. Acetyl-CoA + Malonyl-[acyl-carrier protein] <=> Acetoacetyl-[acp] + CoA + CO2 (R10707, EC 2.3.1.180). Catalysed by 3-oxoacyl-[acyl-carrier-protein] synthase III: LDL65_02415.

Further reactions:
* Hexadecanoic acid => Palmitoyl-CoA. ATP + Hexadecanoic acid + CoA <=> AMP + Palmitoyl-CoA + Diphosphate (R01280, EC 6.2.1.3). Catalysed by long-chain-fatty-acid---CoA ligase: fadD1 (LDL65_04720), fadD2 (LDL65_04725), LDL65_20270, LDL65_26880.
* Hexadecanoyl-[acp] => 3-Oxostearoyl-[acp]. Hexadecanoyl-[acp] + Malonyl-[acyl-carrier protein] <=> 3-Oxostearoyl-[acp] + Acyl-carrier protein + CO2 (R07762, EC 2.3.1.179, 2.3.1.41). Catalysed by 3-oxoacyl-[acyl-carrier-protein] synthase I: LDL65_13390, fabB; 3-oxoacyl-[acyl-carrier-protein] synthase II: fabF, LDL65_13375.
* 3-Oxostearoyl-[acp] => (3R)-3-Hydroxyoctadecanoyl-[acyl-carrier protein]. 3-Oxostearoyl-[acp] + NADPH + H+ <=> (3R)-3-Hydroxyoctadecanoyl-[acyl-carrier protein] + NADP+ (R07763, EC 1.1.1.100). Catalysed by 3-oxoacyl-[acyl-carrier protein] reductase: LDL65_00780, LDL65_03480, fabG, LDL65_14490, LDL65_16670, LDL65_16675, LDL65_26895.
* (3R)-3-Hydroxyoctadecanoyl-[acyl-carrier protein] => (2E)-Octadecenoyl-[acp]. (3R)-3-Hydroxyoctadecanoyl-[acyl-carrier protein] <=> (2E)-Octadecenoyl-[acp] + H2O (R07764, EC 2.3.1.-, 4.2.1.-). Catalysed by 3-hydroxyacyl-[acyl-carrier-protein] dehydratase: fabZ.
* Links Stearoyl-CoA and Oleoyl-CoA. Stearoyl-CoA + 2 Ferrocytochrome b5 + Oxygen + 2 H+ <=> Oleoyl-CoA + 2 Ferricytochrome b5 + 2 H2O (R02222, EC 1.14.19.1). Catalysed by stearoyl-CoA desaturase (Delta-9 desaturase): LDL65_12180.

Modules complete in this genome:
* beta-Oxidation, acyl-CoA synthesis (M00086)
* Fatty acid biosynthesis, initiation (M00082)
* Fatty acid biosynthesis, elongation (M00083)
* beta-Oxidation (M00087)
